Pathway: Metabolic pathways - Candidatus Kinetoplastidibacterium stringomonadis (part 3 of 3)
KEGG pathway kon01100
Organism: Candidatus Kinetoplastidibacterium stringomonadis (Prokaryotes > Bacteria > Betaproteobacteria > Kinetoplastidibacterium)
Genes are placed on KEGG's reference pathway by orthology. The organism may not use every step.

[Further reactions]
Coproporphyrin III <=> Fe-coproporphyrin III. Fe-coproporphyrin III + 2 H+ <=> Coproporphyrin III + Fe2+ (R11329, EC 4.99.1.9). Catalysed by protoporphyrin/coproporphyrin ferrochelatase: CONE_0788.
Nicotinate D-ribonucleotide <=> Deamino-NAD+. ATP + Nicotinate D-ribonucleotide <=> Diphosphate + Deamino-NAD+ (R03005, EC 2.7.7.18). Catalysed by nicotinate-nucleotide adenylyltransferase: CONE_0419.
Deamino-NAD+ <=> NAD+. ATP + Deamino-NAD+ + L-Glutamine + H2O <=> AMP + Diphosphate + NAD+ + L-Glutamate (R00257, EC 6.3.5.1). Catalysed by NAD+ synthase (glutamine-hydrolysing): CONE_0530.
Enzyme N6-(dihydrolipoyl)lysine <=> Enzyme N6-(lipoyl)lysine. Enzyme N6-(dihydrolipoyl)lysine + NAD+ <=> Enzyme N6-(lipoyl)lysine + NADH + H+ (R07618, EC 1.8.1.4). Catalysed by dihydrolipoyl dehydrogenase: CONE_0528, CONE_0680.
Anthraniloyl-CoA <=> 2-Methylquinolin-4-ol. Anthraniloyl-CoA + 2 Malonyl-CoA <=> 2-Methylquinolin-4-ol + 3 CO2 + 3 CoA (R12049, EC 2.3.1.-). Catalysed by acyl carrier protein: CONE_0707.
Indoleglycerol phosphate <=> Indole. Indoleglycerol phosphate <=> Indole + D-Glyceraldehyde 3-phosphate (R02340, EC 4.2.1.20). Catalysed by tryptophan synthase alpha chain: CONE_0720; tryptophan synthase beta chain: CONE_0722.
3-Methyl-2-oxobutanoic acid <=> 2-Dehydropantoate. 5,10-Methylenetetrahydrofolate + 3-Methyl-2-oxobutanoic acid + H2O <=> Tetrahydrofolate + 2-Dehydropantoate (R01226, EC 2.1.2.11). Catalysed by 3-methyl-2-oxobutanoate hydroxymethyltransferase: CONE_0133.
Acetate <=> Acetyl-CoA. ATP + Acetate + CoA <=> AMP + Diphosphate + Acetyl-CoA (R00235, EC 6.2.1.1). Catalysed by acetyl-CoA synthetase: CONE_0690.
IMP <=> Inosine. IMP + H2O <=> Inosine + Orthophosphate (R01126, EC 3.1.3.5). Catalysed by 5'/3'-nucleotidase: CONE_0488.
AMP <=> Adenosine. AMP + H2O <=> Adenosine + Orthophosphate (R00183, EC 3.1.3.5). Catalysed by 5'/3'-nucleotidase: CONE_0488.
Thiamin monophosphate <=> Thiamine. Thiamin monophosphate + H2O <=> Thiamine + Orthophosphate (R02135, EC 3.1.3.100). Catalysed by ribosome biogenesis GTPase / thiamine phosphate phosphatase: CONE_0656.
L-Threonine <=> 2-Oxobutanoate. L-Threonine <=> 2-Oxobutanoate + Ammonia (R00996, EC 4.3.1.19). Catalysed by threonine dehydratase: CONE_0076.
Carbamoyl phosphate <=> L-Citrulline. Carbamoyl phosphate + L-Ornithine <=> Orthophosphate + L-Citrulline (R01398, EC 2.1.3.3). Catalysed by ornithine carbamoyltransferase: CONE_0586.
(R)-Pantoate + beta-Alanine <=> Pantothenate. ATP + (R)-Pantoate + beta-Alanine <=> AMP + Diphosphate + Pantothenate (R02473, EC 6.3.2.1). Catalysed by pantoate--beta-alanine ligase: CONE_0056.
L-Serine <=> Pyruvate. L-Serine <=> Pyruvate + Ammonia (R00220, EC 4.3.1.19). Catalysed by threonine dehydratase: CONE_0076.
CDP-4-dehydro-6-deoxy-D-glucose <=> CDP-4-dehydro-3,6-dideoxy-D-glucose. CDP-4-dehydro-3,6-dideoxy-D-glucose + NAD+ + H2O <=> CDP-4-dehydro-6-deoxy-D-glucose + NADH + H+ (R03391, EC 1.17.1.1). Catalysed by CDP-4-dehydro-6-deoxyglucose reductase, E3: CONE_0638.
CDP-4-dehydro-6-deoxy-D-glucose <=> CDP-4-dehydro-3,6-dideoxy-D-glucose. CDP-4-dehydro-3,6-dideoxy-D-glucose + NADP+ + H2O <=> CDP-4-dehydro-6-deoxy-D-glucose + NADPH + H+ (R03392, EC 1.17.1.1). Catalysed by CDP-4-dehydro-6-deoxyglucose reductase, E3: CONE_0638.
1D-myo-Inositol 3-phosphate <=> myo-Inositol. 1D-myo-Inositol 3-phosphate + H2O <=> myo-Inositol + Orthophosphate (R01187, EC 3.1.3.25). Catalysed by myo-inositol-1(or 4)-monophosphatase: CONE_0327, CONE_0374.
L-Arginine <=> Agmatine. L-Arginine <=> Agmatine + CO2 (R00566, EC 4.1.1.19). Catalysed by arginine decarboxylase: CONE_0303.
Dihydrolipoylprotein <=> Lipoylprotein. Dihydrolipoylprotein + NAD+ <=> Lipoylprotein + NADH + H+ (R03815, EC 1.8.1.4). Catalysed by dihydrolipoyl dehydrogenase: CONE_0528, CONE_0680.
1-Acyl-sn-glycerol 3-phosphate <=> Phosphatidate. Phosphatidate + CoA <=> 1-Acyl-sn-glycerol 3-phosphate + Acyl-CoA (R02241, EC 2.3.1.51). Catalysed by 1-acyl-sn-glycerol-3-phosphate acyltransferase: CONE_0831.
GMP <=> Guanosine. GMP + H2O <=> Guanosine + Orthophosphate (R01227, EC 3.1.3.5). Catalysed by 5'/3'-nucleotidase: CONE_0488.
3-Phosphonooxypyruvate <=> O-Phospho-L-serine. O-Phospho-L-serine + 2-Oxoglutarate <=> 3-Phosphonooxypyruvate + L-Glutamate (R04173, EC 2.6.1.52). Catalysed by phosphoserine aminotransferase: CONE_0673.
Prephenate <=> L-Arogenate. Oxaloacetate + L-Arogenate <=> L-Aspartate + Prephenate (R01731, EC 2.6.1.57). Catalysed by aromatic-amino-acid transaminase: CONE_0466.
Phosphatidate <=> CDP-diacylglycerol. CTP + Phosphatidate <=> Diphosphate + CDP-diacylglycerol (R01799, EC 2.7.7.41). Catalysed by phosphatidate cytidylyltransferase: CONE_0555.
L-Arogenate <=> L-Phenylalanine. L-Arogenate <=> L-Phenylalanine + H2O + CO2 (R00691, EC 4.2.1.51). Catalysed by chorismate mutase / prephenate dehydratase: CONE_0672.
Ubiquinone + NADH + H+ => Ubiquinol + NAD+. Ubiquinone + NADH + H+ + 4 H+ <=> Ubiquinol + NAD+ + 4 H+ (R11945, EC 7.1.1.2). Catalysed by NADH-quinone oxidoreductase subunit A: CONE_0763; NADH-quinone oxidoreductase subunit B: CONE_0762; NADH-quinone oxidoreductase subunit C: CONE_0761; NADH-quinone oxidoreductase subunit D: CONE_0760; NADH-quinone oxidoreductase subunit E: CONE_0759; NADH-quinone oxidoreductase subunit F: CONE_0758; NADH-quinone oxidoreductase subunit G: CONE_0757; NADH-quinone oxidoreductase subunit H: CONE_0755; NADH-quinone oxidoreductase subunit I: CONE_0754; NADH-quinone oxidoreductase subunit J: CONE_0753; NADH-quinone oxidoreductase subunit K: CONE_0752; NADH-quinone oxidoreductase subunit L: CONE_0751; NADH-quinone oxidoreductase subunit M: CONE_0749; NADH-quinone oxidoreductase subunit N: CONE_0747.
D-Ribose 5-phosphate <=> 5-Phospho-alpha-D-ribose 1-diphosphate. ATP + D-Ribose 5-phosphate <=> AMP + 5-Phospho-alpha-D-ribose 1-diphosphate (R01049, EC 2.7.6.1). Catalysed by ribose-phosphate pyrophosphokinase: CONE_0312.
2-Oxoadipate <=> Glutaryl-CoA. 2-Oxoadipate + CoA + NAD+ <=> Glutaryl-CoA + CO2 + NADH + H+ (R01933, EC 1.2.1.-). Catalysed by dihydrolipoyl dehydrogenase: CONE_0528, CONE_0680; 2-oxoglutarate dehydrogenase E2 component (dihydrolipoamide succinyltransferase): CONE_0681.
Malonyl-[acyl-carrier protein] + Hexadecanoyl-[acp] <=> 3-Oxostearoyl-[acp]. Hexadecanoyl-[acp] + Malonyl-[acyl-carrier protein] <=> 3-Oxostearoyl-[acp] + Acyl-carrier protein + CO2 (R07762, EC 2.3.1.179). Catalysed by 3-oxoacyl-[acyl-carrier-protein] synthase II: CONE_0706.
3-Oxostearoyl-[acp] <=> (3R)-3-Hydroxyoctadecanoyl-[acyl-carrier protein]. 3-Oxostearoyl-[acp] + NADPH + H+ <=> (3R)-3-Hydroxyoctadecanoyl-[acyl-carrier protein] + NADP+ (R07763, EC 1.1.1.100). Catalysed by 3-oxoacyl-[acyl-carrier protein] reductase: CONE_0708.
(3R)-3-Hydroxyoctadecanoyl-[acyl-carrier protein] <=> (2E)-Octadecenoyl-[acp]. (3R)-3-Hydroxyoctadecanoyl-[acyl-carrier protein] <=> (2E)-Octadecenoyl-[acp] + H2O (R07764, EC 2.3.1.-, 4.2.1.-). Catalysed by 3-hydroxyacyl-[acyl-carrier-protein] dehydratase: CONE_0561.
(2E)-Octadecenoyl-[acp] <=> Octadecanoyl-[acyl-carrier protein]. (2E)-Octadecenoyl-[acp] + NADH + H+ <=> Octadecanoyl-[acyl-carrier protein] + NAD+ (R07765, EC 1.3.1.9). Catalysed by enoyl-[acyl-carrier protein] reductase I: CONE_0022.
Octanoic acid <=> [Lipoyl-carrier protein E2]-N6-octanoyl-L-lysine. ATP + Octanoic acid + Lipoyl-carrier protein E2 <=> [Lipoyl-carrier protein E2]-N6-octanoyl-L-lysine + AMP + Diphosphate (R12429, EC 6.3.1.20). Catalysed by lipoate---protein ligase: CONE_0575.
CoA <=> Acyl-carrier protein. CoA + Apo-[acyl-carrier protein] <=> Adenosine 3',5'-bisphosphate + Acyl-carrier protein (R01625, EC 2.7.8.7). Catalysed by holo-[acyl-carrier protein] synthase: CONE_0395.
L-Glutamate <=> L-Glutamine. L-Glutamine + H2O <=> L-Glutamate + Ammonia (R00256, EC 6.3.5.5). Catalysed by carbamoyl-phosphate synthase large subunit: CONE_0364; carbamoyl-phosphate synthase small subunit: CONE_0363.
Acetate <=> Acetyl adenylate. ATP + Acetate <=> Diphosphate + Acetyl adenylate (R00316, EC 6.2.1.1). Catalysed by acetyl-CoA synthetase: CONE_0690.
Acetyl adenylate <=> Acetyl-CoA. Acetyl adenylate + CoA <=> AMP + Acetyl-CoA (R00236, EC 6.2.1.1). Catalysed by acetyl-CoA synthetase: CONE_0690.
Pyruvate <=> Acetyl-CoA. Pyruvate + CoA + NAD+ <=> Acetyl-CoA + CO2 + NADH + H+ (R00209, EC 1.2.1.104). Catalysed by pyruvate dehydrogenase E1 component: CONE_0525; dihydrolipoyl dehydrogenase: CONE_0528, CONE_0680; pyruvate dehydrogenase E2 component (dihydrolipoyllysine-residue acetyltransferase): CONE_0526.
Pyruvate <=> (S)-Lactate. (S)-Lactate + NAD+ <=> Pyruvate + NADH + H+ (R00703, EC 1.1.1.27). Catalysed by L-lactate dehydrogenase: CONE_0090.
D-Alanine <=> D-Alanyl-D-alanine. ATP + 2 D-Alanine <=> ADP + Orthophosphate + D-Alanyl-D-alanine (R01150, EC 6.3.2.4). Catalysed by D-alanine-D-alanine ligase: CONE_0836.
L-Cysteine + [Enzyme]-cysteine <=> [Enzyme]-S-sulfanylcysteine. [Enzyme]-cysteine + L-Cysteine <=> [Enzyme]-S-sulfanylcysteine + L-Alanine (R07460, EC 2.8.1.7). Catalysed by cysteine desulfurase: CONE_0470.
2-Oxoglutarate <=> Succinyl-CoA. 2-Oxoglutarate + CoA + NAD+ <=> Succinyl-CoA + CO2 + NADH + H+ (R08549, EC 1.2.1.105). Catalysed by 2-oxoglutarate dehydrogenase E1 component: CONE_0682; dihydrolipoyl dehydrogenase: CONE_0528, CONE_0680; 2-oxoglutarate dehydrogenase E2 component (dihydrolipoamide succinyltransferase): CONE_0681.
Itaconate <=> Itaconyl-CoA. ATP + Itaconate + CoA <=> ADP + Orthophosphate + Itaconyl-CoA (R02404, EC 6.2.1.5). Catalysed by succinyl-CoA synthetase alpha subunit: CONE_0426; succinyl-CoA synthetase beta subunit: CONE_0425.
GTP <=> Guanosine 3'-diphosphate 5'-triphosphate. ATP + GTP <=> AMP + Guanosine 3'-diphosphate 5'-triphosphate (R00429, EC 2.7.6.5). Catalysed by GTP pyrophosphokinase: CONE_0723; GTP diphosphokinase / guanosine-3',5'-bis(diphosphate) 3'-diphosphatase: CONE_0500.
Guanosine 3',5'-bis(diphosphate) <=> GDP. Guanosine 3',5'-bis(diphosphate) + H2O <=> GDP + Diphosphate (R00336, EC 3.1.7.2). Catalysed by GTP diphosphokinase / guanosine-3',5'-bis(diphosphate) 3'-diphosphatase: CONE_0500.
Xanthosine 5'-phosphate <=> Xanthosine. Xanthosine 5'-phosphate + H2O <=> Xanthosine + Orthophosphate (R02719, EC 3.1.3.5). Catalysed by 5'/3'-nucleotidase: CONE_0488.
dGTP <=> dGMP. dGTP + H2O <=> dGMP + Diphosphate (R01855, EC 3.6.1.-). Catalysed by XTP/dITP diphosphohydrolase: CONE_0585.
Deoxyguanosine <=> dGMP. dGMP + H2O <=> Deoxyguanosine + Orthophosphate (R01968, EC 3.1.3.5). Catalysed by 5'/3'-nucleotidase: CONE_0488.
Dihydrofolate <=> Folate. Dihydrofolate + NAD+ <=> Folate + NADH + H+ (R02235, EC 1.5.1.3). Catalysed by dihydrofolate reductase: CONE_0304.
Folate <=> Tetrahydrofolate. Tetrahydrofolate + 2 NAD+ <=> Folate + 2 NADH + 2 H+ (R00937, EC 1.5.1.3). Catalysed by dihydrofolate reductase: CONE_0304.
Folinic acid <=> 5,10-Methenyltetrahydrofolate. ATP + Folinic acid + H+ <=> ADP + Orthophosphate + 5,10-Methenyltetrahydrofolate (R02301, EC 6.3.3.2). Catalysed by 5-formyltetrahydrofolate cyclo-ligase: CONE_0111.
Tetrahydrofolate <=> 10-Formyltetrahydrofolate. L-Methionyl-tRNA + 10-Formyltetrahydrofolate <=> Tetrahydrofolate + N-Formylmethionyl-tRNA (R03940, EC 2.1.2.9). Catalysed by methionyl-tRNA formyltransferase: CONE_0073.
Tetrahydrofolate <=> 5,10-Methenyltetrahydrofolate. 5'-Phosphoribosylglycinamide + 5,10-Methenyltetrahydrofolate + H2O <=> 5'-Phosphoribosyl-N-formylglycinamide + Tetrahydrofolate (R04326, EC 2.1.2.2). Catalysed by phosphoribosylglycinamide formyltransferase 1: CONE_0451.
Folate <=> Tetrahydrofolate. Tetrahydrofolate + 2 NADP+ <=> Folate + 2 NADPH + 2 H+ (R00940, EC 1.5.1.3). Catalysed by dihydrofolate reductase: CONE_0304.
Dihydrofolate <=> Folate. Dihydrofolate + NADP+ <=> Folate + NADPH + H+ (R02236, EC 1.5.1.3). Catalysed by dihydrofolate reductase: CONE_0304.
P1,P4-Bis(5'-adenosyl)tetraphosphate <=> ADP. P1,P4-Bis(5'-adenosyl)tetraphosphate + H2O <=> 2 ADP (R00125, EC 3.6.1.41). Catalysed by bis(5'-nucleosyl)-tetraphosphatase (symmetrical): CONE_0052.
AMP <=> Adenine. AMP + H2O <=> Adenine + D-Ribose 5-phosphate (R00182, EC 3.2.2.4). Catalysed by AMP nucleosidase: CONE_0503.
dADP <=> dAMP. ATP + dAMP <=> ADP + dADP (R01547, EC 2.7.4.3). Catalysed by adenylate kinase: CONE_0508.
dAMP <=> Deoxyadenosine. dAMP + H2O <=> Deoxyadenosine + Orthophosphate (R02088, EC 3.1.3.5). Catalysed by 5'/3'-nucleotidase: CONE_0488.
Dimethylallyl diphosphate <=> tRNA containing 6-isopentenyladenosine. Dimethylallyl diphosphate + tRNA adenine <=> Diphosphate + tRNA containing 6-isopentenyladenosine (R01122, EC 2.5.1.75). Catalysed by tRNA dimethylallyltransferase: CONE_0822.
D-Fructose 1-phosphate <=> Glycerone phosphate. D-Fructose 1-phosphate <=> Glycerone phosphate + D-Glyceraldehyde (R02568, EC 4.1.2.13). Catalysed by fructose-bisphosphate aldolase, class II: CONE_0348.
CMP <=> Cytidine. CMP + H2O <=> Cytidine + Orthophosphate (R00511, EC 3.1.3.5). Catalysed by 5'/3'-nucleotidase: CONE_0488.
CDP <=> CMP. ATP + CMP <=> ADP + CDP (R00512, EC 2.7.4.25). Catalysed by CMP/dCMP kinase: CONE_0666.
dCTP <=> dUTP. dCTP + H2O <=> dUTP + Ammonia (R02325, EC 3.5.4.13). Catalysed by dCTP deaminase: CONE_0302.
dUDP <=> dUMP. ATP + dUMP <=> ADP + dUDP (R02098, EC 2.7.4.9). Catalysed by dTMP kinase: CONE_0572.
L-Serine <=> 5,10-Methylenetetrahydromethanopterin. L-Serine + 5,6,7,8-Tetrahydromethanopterin <=> 5,10-Methylenetetrahydromethanopterin + Glycine + H2O (R09099, EC 2.1.2.1). Catalysed by glycine hydroxymethyltransferase: CONE_0028.
Uroporphyrinogen I <=> Coproporphyrinogen I. Uroporphyrinogen I <=> Coproporphyrinogen I + 4 CO2 (R04972, EC 4.1.1.37). Catalysed by uroporphyrinogen decarboxylase: CONE_0267.
UMP <=> Uridine. UMP + H2O <=> Uridine + Orthophosphate (R00963, EC 3.1.3.5). Catalysed by 5'/3'-nucleotidase: CONE_0488.
Thiamin diphosphate <=> Thiamin monophosphate. Thiamin diphosphate + H2O <=> Thiamin monophosphate + Orthophosphate (R00615, EC 3.6.1.-). Catalysed by ribosome biogenesis GTPase / thiamine phosphate phosphatase: CONE_0656.
Thiamin diphosphate <=> Thiamin triphosphate. Thiamin diphosphate + ADP <=> Thiamin triphosphate + AMP (R11319, EC 2.7.4.3). Catalysed by adenylate kinase: CONE_0508.
Inositol 1-phosphate <=> myo-Inositol. Inositol 1-phosphate + H2O <=> myo-Inositol + Orthophosphate (R01185, EC 3.1.3.25). Catalysed by myo-inositol-1(or 4)-monophosphatase: CONE_0327, CONE_0374.
2-Polyprenyl-6-methoxyphenol <=> 2-Polyprenyl-6-methoxy-1,4-benzoquinone. 2-Polyprenyl-6-methoxyphenol + Oxygen <=> 2-Polyprenyl-6-methoxy-1,4-benzoquinone + H2O (R08773, EC 1.14.13.-). Catalysed by 2-octaprenyl-6-methoxyphenol hydroxylase: CONE_0799.
2-Polyprenyl-6-methoxy-1,4-benzoquinone <=> 2-Polyprenyl-3-methyl-6-methoxy-1,4-benzoquinone. 2-Polyprenyl-6-methoxy-1,4-benzoquinone + S-Adenosyl-L-methionine <=> 2-Polyprenyl-3-methyl-6-methoxy-1,4-benzoquinone + S-Adenosyl-L-homocysteine (R08774). Catalysed by demethylmenaquinone methyltransferase / 2-methoxy-6-polyprenyl-1,4-benzoquinol methylase: CONE_0271.
2-Polyprenyl-3-methyl-6-methoxy-1,4-benzoquinone <=> 2-Polyprenyl-3-methyl-5-hydroxy-6-methoxy-1,4-benzoquinone. 2-Polyprenyl-3-methyl-6-methoxy-1,4-benzoquinone + Reduced acceptor + Oxygen <=> 2-Polyprenyl-3-methyl-5-hydroxy-6-methoxy-1,4-benzoquinone + Acceptor + H2O (R08775, EC 1.14.13.-). Catalysed by 3-demethoxyubiquinol 3-hydroxylase: CONE_0306.
Links Ubiquinol and Ubiquinone. 2 Ubiquinol + Oxygen + 4 H+ <=> 2 Ubiquinone + 2 H2O + 4 H+ (R11325, EC 7.1.1.7). Catalysed by cytochrome bd ubiquinol oxidase subunit I: CONE_0080; cytochrome bd ubiquinol oxidase subunit II: CONE_0079.
meso-2,6-Diaminoheptanedioate <=> UDP-N-acetylmuramoyl-L-alanyl-gamma-D-glutamyl-meso-2,6-diaminopimelate. ATP + UDP-N-acetylmuramoyl-L-alanyl-D-glutamate + meso-2,6-Diaminoheptanedioate <=> ADP + Orthophosphate + UDP-N-acetylmuramoyl-L-alanyl-gamma-D-glutamyl-meso-2,6-diaminopimelate (R02788, EC 6.3.2.13). Catalysed by MurE/MurF fusion protein: CONE_0842.
UDP-N-acetylmuramoyl-L-alanyl-gamma-D-glutamyl-meso-2,6-diaminopimelate <=> UDP-N-acetylmuramoyl-L-alanyl-D-glutamyl-6-carboxy-L-lysyl-D-alanyl-D-alanine. ATP + UDP-N-acetylmuramoyl-L-alanyl-gamma-D-glutamyl-meso-2,6-diaminopimelate + D-Alanyl-D-alanine <=> ADP + Orthophosphate + UDP-N-acetylmuramoyl-L-alanyl-D-glutamyl-6-carboxy-L-lysyl-D-alanyl-D-alanine (R04617, EC 6.3.2.10). Catalysed by MurE/MurF fusion protein: CONE_0842.
UDP-N-acetylmuramoyl-L-alanyl-D-glutamyl-6-carboxy-L-lysyl-D-alanyl-D-alanine <=> Undecaprenyl-diphospho-N-acetylmuramoyl-L-alanyl-D-glutamyl-meso-2,6-diaminopimeloyl-D-alanyl-D-alanine. UDP-N-acetylmuramoyl-L-alanyl-D-glutamyl-6-carboxy-L-lysyl-D-alanyl-D-alanine + di-trans,poly-cis-Undecaprenyl phosphate <=> UMP + Undecaprenyl-diphospho-N-acetylmuramoyl-L-alanyl-D-glutamyl-meso-2,6-diaminopimeloyl-D-alanyl-D-alanine (R05630, EC 2.7.8.13). Catalysed by phospho-N-acetylmuramoyl-pentapeptide-transferase: CONE_0841.
Undecaprenyl-diphospho-N-acetylmuramoyl-L-alanyl-D-glutamyl-meso-2,6-diaminopimeloyl-D-alanyl-D-alanine <=> Undecaprenyl-diphospho-N-acetylmuramoyl-(N-acetylglucosamine)-L-alanyl-D-glutamyl-meso-2,6-diaminopimeloyl-D-alanyl-D-alanine. Undecaprenyl-diphospho-N-acetylmuramoyl-L-alanyl-D-glutamyl-meso-2,6-diaminopimeloyl-D-alanyl-D-alanine + UDP-N-acetyl-alpha-D-glucosamine <=> Undecaprenyl-diphospho-N-acetylmuramoyl-(N-acetylglucosamine)-L-alanyl-D-glutamyl-meso-2,6-diaminopimeloyl-D-alanyl-D-alanine + UDP (R05032, EC 2.4.1.227). Catalysed by UDP-N-acetylglucosamine--N-acetylmuramyl-(pentapeptide) pyrophosphoryl-undecaprenol N-acetylglucosamine transferase: CONE_0839.
Nicotinate D-ribonucleotide <=> Nicotinate. Nicotinate D-ribonucleotide + Diphosphate + ADP + Orthophosphate <=> Nicotinate + 5-Phospho-alpha-D-ribose 1-diphosphate + ATP + H2O + H+ (R01724, EC 6.3.4.21). Catalysed by nicotinate phosphoribosyltransferase: CONE_0724.
Nicotinate <=> Nicotinamide. Nicotinamide + H2O <=> Nicotinate + Ammonia (R01268, EC 3.5.1.19). Catalysed by nicotinamidase/pyrazinamidase: CONE_0205.
Nicotinate D-ribonucleotide <=> Nicotinate D-ribonucleoside. Nicotinate D-ribonucleotide + H2O <=> Nicotinate D-ribonucleoside + Orthophosphate (R03346, EC 3.1.3.5). Catalysed by 5'/3'-nucleotidase: CONE_0488.
NAD+ <=> NADP+. ATP + NAD+ <=> ADP + NADP+ (R00104, EC 2.7.1.23). Catalysed by NAD+ kinase: CONE_0791.
dGDP <=> dGMP. ATP + dGMP <=> ADP + dGDP (R02090, EC 2.7.4.8). Catalysed by guanylate kinase: CONE_0502.
dCDP <=> dCMP. ATP + dCMP <=> ADP + dCDP (R01665, EC 2.7.4.25). Catalysed by CMP/dCMP kinase: CONE_0666.
Indole <=> L-Tryptophan. L-Serine + Indole <=> L-Tryptophan + H2O (R00674, EC 4.2.1.20). Catalysed by tryptophan synthase alpha chain: CONE_0720; tryptophan synthase beta chain: CONE_0722.
Pyridoxal phosphate <=> Pyridoxamine phosphate. Pyridoxamine phosphate + H2O + Oxygen <=> Pyridoxal phosphate + Ammonia + Hydrogen peroxide (R00277, EC 1.4.3.5). Catalysed by pyridoxamine 5'-phosphate oxidase: CONE_0814.
Thymidine <=> dTMP. dTMP + H2O <=> Thymidine + Orthophosphate (R01569, EC 3.1.3.5). Catalysed by 5'/3'-nucleotidase: CONE_0488.
Biotin <=> Biotinyl-5'-AMP. ATP + Biotin <=> Diphosphate + Biotinyl-5'-AMP (R01074, EC 6.3.4.15). Catalysed by BirA family transcriptional regulator, biotin operon repressor / biotin---[acetyl-CoA-carboxylase] ligase: CONE_0126.
Biotinyl-5'-AMP <=> Holo-[carboxylase]. Biotinyl-5'-AMP + Apo-[carboxylase] <=> AMP + Holo-[carboxylase] (R05145, EC 6.3.4.15). Catalysed by BirA family transcriptional regulator, biotin operon repressor / biotin---[acetyl-CoA-carboxylase] ligase: CONE_0126.
HCO3- <=> CO2. HCO3- + H+ <=> CO2 + H2O (R10092, EC 4.2.1.1). Catalysed by carbonic anhydrase: CONE_0288.
Tetrahydrobiopterin <=> 7,8-Dihydrobiopterin. Tetrahydrobiopterin + NADP+ <=> 7,8-Dihydrobiopterin + NADPH + H+ (R11765, EC 1.5.1.3). Catalysed by dihydrofolate reductase: CONE_0304.
Reduced FMN <=> Prenylated FMNH2. Dimethylallyl phosphate + Reduced FMN <=> Prenylated FMNH2 + Orthophosphate (R11225, EC 2.5.1.129). Catalysed by flavin prenyltransferase: CONE_0287.
Propanoate <=> Propanoyl-CoA. ATP + Propanoate + CoA <=> AMP + Diphosphate + Propanoyl-CoA (R00925, EC 6.2.1.1). Catalysed by acetyl-CoA synthetase: CONE_0690.
myo-Inositol 4-phosphate <=> myo-Inositol. myo-Inositol 4-phosphate + H2O <=> myo-Inositol + Orthophosphate (R01186, EC 3.1.3.25). Catalysed by myo-inositol-1(or 4)-monophosphatase: CONE_0327, CONE_0374.
sn-Glycerol 3-phosphate <=> Glycerone phosphate. sn-Glycerol 3-phosphate + NAD+ <=> Glycerone phosphate + NADH + H+ (R00842, EC 1.1.1.94). Catalysed by glycerol-3-phosphate dehydrogenase (NAD(P)+): CONE_0068.
sn-Glycerol 3-phosphate <=> Glycerone phosphate. sn-Glycerol 3-phosphate + NADP+ <=> Glycerone phosphate + NADPH + H+ (R00844, EC 1.1.1.94). Catalysed by glycerol-3-phosphate dehydrogenase (NAD(P)+): CONE_0068.
sn-Glycerol 3-phosphate <=> 1-Acyl-sn-glycerol 3-phosphate. Acyl phosphate + sn-Glycerol 3-phosphate <=> 1-Acyl-sn-glycerol 3-phosphate + Orthophosphate (R12241, EC 2.3.1.275). Catalysed by acyl phosphate:glycerol-3-phosphate acyltransferase: CONE_0487.
Phosphatidylglycerophosphate <=> Phosphatidylglycerol. Phosphatidylglycerophosphate + H2O <=> Phosphatidylglycerol + Orthophosphate (R02029, EC 3.1.3.27). Catalysed by phosphatidylglycerophosphatase A: CONE_0498.
CDP-diacylglycerol + Phosphatidylglycerol <=> Cardiolipin. Phosphatidylglycerol + CDP-diacylglycerol <=> Cardiolipin + CMP (R02030, EC 2.7.8.41). Catalysed by cardiolipin synthase (CMP-forming): CONE_0397.
Cys-Gly <=> Glycine + L-Cysteine. Cys-Gly + H2O <=> L-Cysteine + Glycine (R00899, EC 3.4.11.1, 3.4.11.2). Catalysed by leucyl aminopeptidase: CONE_0694; aminopeptidase N: CONE_0596.
R-S-Cysteinylglycine <=> S-Substituted L-cysteine. R-S-Cysteinylglycine + H2O <=> S-Substituted L-cysteine + Glycine (R04951, EC 3.4.11.1, 3.4.11.2). Catalysed by leucyl aminopeptidase: CONE_0694; aminopeptidase N: CONE_0596.
ITP <=> IMP. ITP + H2O <=> IMP + Diphosphate (R00720, EC 3.6.1.66). Catalysed by XTP/dITP diphosphohydrolase: CONE_0585.
ITP <=> IDP. ATP + IDP <=> ADP + ITP (R00722, EC 2.7.4.6). Catalysed by nucleoside-diphosphate kinase: CONE_0630.
Acyl-[acyl-carrier protein] <=> trans-2,3-Dehydroacyl-[acyl-carrier protein]. Acyl-[acyl-carrier protein] + NADP+ <=> trans-2,3-Dehydroacyl-[acyl-carrier protein] + NADPH + H+ (R01404, EC 1.3.1.10). Catalysed by enoyl-[acyl-carrier protein] reductase I: CONE_0022.
Deoxycytidine <=> dCMP. dCMP + H2O <=> Deoxycytidine + Orthophosphate (R01664, EC 3.1.3.5). Catalysed by 5'/3'-nucleotidase: CONE_0488.
Pyridoxal <=> Pyridoxamine. Pyridoxamine + H2O + Oxygen <=> Pyridoxal + Ammonia + Hydrogen peroxide (R01710, EC 1.4.3.5). Catalysed by pyridoxamine 5'-phosphate oxidase: CONE_0814.
Pyridoxal <=> Pyridoxine. Pyridoxine + Oxygen <=> Pyridoxal + Hydrogen peroxide (R01711, EC 1.4.3.5). Catalysed by pyridoxamine 5'-phosphate oxidase: CONE_0814.
(R)-S-Lactoylglutathione <=> (R)-Lactate. (R)-S-Lactoylglutathione + H2O <=> Glutathione + (R)-Lactate (R01736, EC 3.1.2.6). Catalysed by hydroxyacylglutathione hydrolase: CONE_0017.
Nicotinamide-beta-riboside <=> Nicotinamide D-ribonucleotide. Nicotinamide D-ribonucleotide + H2O <=> Nicotinamide-beta-riboside + Orthophosphate (R02323, EC 3.1.3.5). Catalysed by 5'/3'-nucleotidase: CONE_0488.
Nicotinamide D-ribonucleotide <=> NAD+. ATP + Nicotinamide D-ribonucleotide <=> Diphosphate + NAD+ (R00137, EC 2.7.7.18). Catalysed by nicotinate-nucleotide adenylyltransferase: CONE_0419.
Deoxyuridine <=> dUMP. dUMP + H2O <=> Deoxyuridine + Orthophosphate (R02102, EC 3.1.3.5). Catalysed by 5'/3'-nucleotidase: CONE_0488.
3-Oxoacyl-[acyl-carrier protein] <=> (3R)-3-Hydroxyacyl-[acyl-carrier protein]. (3R)-3-Hydroxyacyl-[acyl-carrier protein] + NADP+ <=> 3-Oxoacyl-[acyl-carrier protein] + NADPH + H+ (R02767, EC 1.1.1.100). Catalysed by 3-oxoacyl-[acyl-carrier protein] reductase: CONE_0708.
(3R)-3-Hydroxyacyl-[acyl-carrier protein] <=> trans-2,3-Dehydroacyl-[acyl-carrier protein]. (3R)-3-Hydroxyacyl-[acyl-carrier protein] <=> trans-2,3-Dehydroacyl-[acyl-carrier protein] + H2O (R10208, EC 4.2.1.59). Catalysed by 3-hydroxyacyl-[acyl-carrier-protein] dehydratase: CONE_0561.
UDP-N-acetylmuramoyl-L-alanine <=> UDP-N-acetylmuramoyl-L-alanyl-D-glutamate. ATP + UDP-N-acetylmuramoyl-L-alanine + D-Glutamate <=> ADP + Orthophosphate + UDP-N-acetylmuramoyl-L-alanyl-D-glutamate (R02783, EC 6.3.2.9). Catalysed by UDP-N-acetylmuramoylalanine--D-glutamate ligase: CONE_0840.
UDPMurNAc(oyl-L-Ala-D-gamma-Glu-L-Lys-D-Ala-D-Ala) <=> MurAc(oyl-L-Ala-D-gamma-Glu-L-Lys-D-Ala-D-Ala)-diphospho-undecaprenol. UDPMurNAc(oyl-L-Ala-D-gamma-Glu-L-Lys-D-Ala-D-Ala) + di-trans,poly-cis-Undecaprenyl phosphate <=> UMP + MurAc(oyl-L-Ala-D-gamma-Glu-L-Lys-D-Ala-D-Ala)-diphospho-undecaprenol (R05629, EC 2.7.8.13). Catalysed by phospho-N-acetylmuramoyl-pentapeptide-transferase: CONE_0841.
MurAc(oyl-L-Ala-D-gamma-Glu-L-Lys-D-Ala-D-Ala)-diphospho-undecaprenol <=> Undecaprenyl-diphospho-N-acetylmuramoyl-(N-acetylglucosamine)-L-alanyl-gamma-D-glutamyl-L-lysyl-D-alanyl-D-alanine. MurAc(oyl-L-Ala-D-gamma-Glu-L-Lys-D-Ala-D-Ala)-diphospho-undecaprenol + UDP-N-acetyl-alpha-D-glucosamine <=> Undecaprenyl-diphospho-N-acetylmuramoyl-(N-acetylglucosamine)-L-alanyl-gamma-D-glutamyl-L-lysyl-D-alanyl-D-alanine + UDP (R05662, EC 2.4.1.227). Catalysed by UDP-N-acetylglucosamine--N-acetylmuramyl-(pentapeptide) pyrophosphoryl-undecaprenol N-acetylglucosamine transferase: CONE_0839.
XTP <=> Xanthosine 5'-phosphate. XTP + H2O <=> Xanthosine 5'-phosphate + Diphosphate (R02720, EC 3.6.1.66). Catalysed by XTP/dITP diphosphohydrolase: CONE_0585.
Pantetheine <=> Pantetheine 4'-phosphate. ATP + Pantetheine <=> ADP + Pantetheine 4'-phosphate (R02971, EC 2.7.1.33). Catalysed by type III pantothenate kinase: CONE_0127.
3-Mercaptolactate <=> Mercaptopyruvate. 3-Mercaptolactate + NAD+ <=> Mercaptopyruvate + NADH + H+ (R03104, EC 1.1.1.27). Catalysed by L-lactate dehydrogenase: CONE_0090.
UDP-N-acetylmuramoyl-L-alanine <=> UDP-N-acetylmuramate. ATP + UDP-N-acetylmuramate + L-Alanine <=> ADP + Orthophosphate + UDP-N-acetylmuramoyl-L-alanine (R03193, EC 6.3.2.8). Catalysed by UDP-N-acetylmuramate--alanine ligase: CONE_0837.
3'-AMP <=> Adenosine. 3'-AMP + H2O <=> Adenosine + Orthophosphate (R01562, EC 3.1.3.6). Catalysed by 5'/3'-nucleotidase: CONE_0488.
3'-UMP <=> Uridine. 3'-UMP + H2O <=> Uridine + Orthophosphate (R01877, EC 3.1.3.6). Catalysed by 5'/3'-nucleotidase: CONE_0488.
Carbamate <=> Carbamoyl phosphate. ATP + Carbamate <=> ADP + Carbamoyl phosphate (R01395, EC 6.3.5.5). Catalysed by carbamoyl-phosphate synthase large subunit: CONE_0364; carbamoyl-phosphate synthase small subunit: CONE_0363.
Glutaminyl-tRNA <=> L-Glutamine. ATP + L-Glutamine + tRNA(Gln) <=> AMP + Diphosphate + Glutaminyl-tRNA (R03652, EC 6.1.1.18). Catalysed by glutaminyl-tRNA synthetase: CONE_0806.
Glutaminyl-tRNA <=> L-Glutamyl-tRNA(Gln). Glutaminyl-tRNA + L-Glutamate + Orthophosphate + ADP <=> L-Glutamyl-tRNA(Gln) + L-Glutamine + ATP + H2O (R03905, EC 6.3.5.7). Catalysed by aspartyl-tRNA(Asn)/glutamyl-tRNA(Gln) amidotransferase subunit A: CONE_0100; aspartyl-tRNA(Asn)/glutamyl-tRNA(Gln) amidotransferase subunit B: CONE_0101; aspartyl-tRNA(Asn)/glutamyl-tRNA(Gln) amidotransferase subunit C: CONE_0098.
3'-CMP <=> Cytidine. 3'-CMP + H2O <=> Cytidine + Orthophosphate (R02370, EC 3.1.3.6). Catalysed by 5'/3'-nucleotidase: CONE_0488.
L-Selenomethionine <=> Selenomethionyl-tRNA(Met). ATP + L-Selenomethionine + tRNA(Met) <=> AMP + Diphosphate + Selenomethionyl-tRNA(Met) (R04773, EC 6.1.1.10). Catalysed by methionyl-tRNA synthetase: CONE_0298.
Guanosine 3'-phosphate <=> Guanosine. Guanosine 3'-phosphate + H2O <=> Guanosine + Orthophosphate (R02148, EC 3.1.3.6). Catalysed by 5'/3'-nucleotidase: CONE_0488.
(R)-Lipoate <=> Lipoyl-AMP. ATP + (R)-Lipoate <=> Diphosphate + Lipoyl-AMP (R07770, EC 6.3.1.20). Catalysed by lipoate---protein ligase: CONE_0575.
(S)-2-Aminobutanoate <=> gamma-L-Glutamyl-L-2-aminobutyrate. ATP + L-Glutamate + (S)-2-Aminobutanoate <=> ADP + Orthophosphate + gamma-L-Glutamyl-L-2-aminobutyrate (R10993, EC 6.3.2.2). Catalysed by glutamate---cysteine ligase: CONE_0270.
gamma-L-Glutamyl-L-2-aminobutyrate <=> Ophthalmate. ATP + gamma-L-Glutamyl-L-2-aminobutyrate + Glycine <=> ADP + Orthophosphate + Ophthalmate (R10994, EC 6.3.2.3). Catalysed by glutathione synthase: CONE_0444.
(R)-Lipoate <=> Enzyme N6-(lipoyl)lysine. ATP + (R)-Lipoate + [Lipoyl-carrier protein]-L-lysine <=> Protein N6-(lipoyl)lysine + AMP + Diphosphate (R11143, EC 6.3.1.20). Catalysed by lipoate---protein ligase: CONE_0575.
H. pylori KDO2-lipid IVA <=> Stearoyl-KDO2-lipid IVA. Octadecanoyl-[acyl-carrier protein] + H. pylori KDO2-lipid IVA <=> Stearoyl-KDO2-lipid IVA + Acyl-carrier protein (R12193, EC 2.3.1.-). Catalysed by Kdo2-lipid IVA lauroyltransferase/acyltransferase: CONE_0115.
Acyl-[acyl-carrier protein] <=> Acyl phosphate. Acyl-[acyl-carrier protein] + Orthophosphate <=> Acyl phosphate + Acyl-carrier protein (R12240, EC 2.3.1.274). Catalysed by phosphate acyltransferase: CONE_0711.
(R)-Lipoate <=> Lipoylprotein. ATP + (R)-Lipoate + Glycine cleavage system H <=> Lipoylprotein + AMP + Diphosphate (R12433, EC 6.3.1.20). Catalysed by lipoate---protein ligase: CONE_0575.
Dihydrolipoate <=> Dihydrolipoyl-AMP. ATP + Dihydrolipoate <=> Dihydrolipoyl-AMP + Diphosphate (R12434). Catalysed by lipoate---protein ligase: CONE_0575.
Acyl-[acyl-carrier protein] + Malonyl-[acyl-carrier protein] <=> 3-Oxoacyl-[acyl-carrier protein] + CO2 + Acyl-carrier protein (R02768, EC 2.3.1.179). Catalysed by 3-oxoacyl-[acyl-carrier-protein] synthase II: CONE_0706.

[Other genes on the map]
CONE_0258: F-type H+-transporting ATPase subunit a [K02108]
CONE_0261: F-type H+-transporting ATPase subunit b [K02109]
CONE_0259: F-type H+-transporting ATPase subunit c [K02110]
CONE_0263: F-type H+-transporting ATPase subunit alpha [K02111; EC 7.1.2.2, 7.2.2.1]
CONE_0265: F-type H+-transporting ATPase subunit beta [K02112; EC 7.1.2.2, 7.2.2.1]
CONE_0262: F-type H+-transporting ATPase subunit delta [K02113]
CONE_0266: F-type H+-transporting ATPase subunit epsilon [K02114]
CONE_0264: F-type H+-transporting ATPase subunit gamma [K02115]
CONE_0140: penicillin-binding protein 1A [K05366; EC 2.4.99.28, 3.4.16.4]
CONE_0094: penicillin-binding protein 2 [K05515; EC 3.4.16.4]
CONE_0123: penicillin-binding D-alanyl-D-alanine carboxypeptidase [K07258; EC 3.4.16.4]

[Modules complete in this genome]
Shikimate pathway, phosphoenolpyruvate + erythrose-4P => chorismate (M00022)
Tryptophan biosynthesis, chorismate => tryptophan (M00023)
Phenylalanine biosynthesis, chorismate => phenylpyruvate => phenylalanine (M00024)
Tyrosine biosynthesis, chorismate => HPP => tyrosine (M00025)
Histidine biosynthesis, PRPP => histidine (M00026)
Ornithine biosynthesis, glutamate => ornithine (M00028)
De novo purine biosynthesis, PRPP + glutamine => IMP (M00048)
Adenine ribonucleotide biosynthesis, IMP => ADP,ATP (M00049)
Guanine ribonucleotide biosynthesis, IMP => GDP,GTP (M00050)
Pyrimidine ribonucleotide biosynthesis, UMP => UDP/UTP,CDP/CTP (M00052)
Deoxyribonucleotide biosynthesis, ADP/GDP/CDP/UDP => dATP/dGTP/dCTP/dUTP (M00053)
NADH:quinone oxidoreductase, prokaryotes (M00144)
PRPP biosynthesis, ribose-5P => PRPP (M00005)
Glutathione biosynthesis, glutamate => glutathione (M00118)
Pentose phosphate pathway, non-oxidative phase, fructose-6P => ribose-5P (M00007)
Lysine biosynthesis, succinyl-DAP pathway, aspartate => lysine (M00016)
Coenzyme A biosynthesis, pantothenate => CoA (M00120)
F-type ATPase, prokaryotes and chloroplasts (M00157)
Leucine biosynthesis, 2-oxoisovalerate => 2-oxoisocaproate (M00432)
Fatty acid biosynthesis, initiation (M00082)
Fatty acid biosynthesis, elongation (M00083)
Pyruvate oxidation, pyruvate => acetyl-CoA (M00307)
Pyrimidine deoxyribonucleotide biosynthesis, UDP => dTTP (M00938)
UDP-GlcNAc biosynthesis, prokaryotes, Fru-6P => UDP-GlcNAc (M00909)
UDP-MurNAc biosynthesis, Fru-6P => UDP-MurNAc (M00995)
